SGB_006 (petemeng/metagenomics-best-practices): adipate biosynthesis
Organism: an organism or community that the file does not name
44 reactions and 8 genes.

reaction | equation | compartment | EC | gene rule | PMID
rxn00285_c0: Succinate:CoA ligase (ADP-forming) | ATP + CoA + Succinate <=> Phosphate + ADP + Succinyl-CoA | cytosol | 6.2.1.5 | (SGB_006__k141_31163_6 or SGB_006__k141_8502_11) and SGB_006__k141_8502_10 | -
rxn00598_c0: Succinyl-CoA:acetyl-CoA C-acyltransferase | CoA + 3-Oxoadipyl-CoA => Acetyl-CoA + Succinyl-CoA | cytosol | 2.3.1.16, 2.3.1.9 | SGB_006__k141_11531_14 or SGB_006__k141_28421_6 or SGB_006__k141_57097_2 | -
rxn01451_c0: (S)-3-Hydroxybutanoyl-CoA:NAD+ oxidoreductase | NAD + (S)-3-Hydroxybutyryl-CoA <=> H+ + NADH + Acetoacetyl-CoA | cytosol | 1.1.1.35 | SGB_006__k141_11531_13 or SGB_006__k141_6409_2 | -
rxn01731_c0: Itaconate:CoA ligase (ADP-forming) | H+ + ATP + CoA + Itaconate <=> Phosphate + ADP + Itaconyl-CoA | cytosol | 6.2.1.5 | (SGB_006__k141_31163_6 or SGB_006__k141_8502_11) and SGB_006__k141_8502_10 | -
rxn02181_c0: 3-Hydroxypropionyl-CoA hydro-lyase | 3-Hydroxypropanoyl-CoA <=> H2O + Acrylyl-CoA | cytosol | 4.2.1.17 | SGB_006__k141_11531_13 or SGB_006__k141_6409_2 | -
rxn02888_c0: 3-Hydroxyisopentyl-CoA hydro-lyase | 3-Hydroxyisovaleryl-CoA <=> H2O + H+ + Dimethylacryloyl-CoA | cytosol | 4.2.1.17 | SGB_006__k141_11531_13 or SGB_006__k141_6409_2 | -
rxn02911_c0: (S)-3-Hydroxydodecanoyl-CoA hydro-lyase | (S)-3-Hydroxydodecanoyl-CoA <=> H2O + (2E)-Dodecenoyl-CoA | cytosol | 4.2.1.17 | SGB_006__k141_11531_13 or SGB_006__k141_6409_2 | -
rxn02934_c0: (2S,3S)-3-Hydroxy-2-methylbutanoyl-CoA hydro-liase | 2-methyl-3-hydroxy-butyryl-CoA <=> H2O + Tiglyl-CoA | cytosol | 4.2.1.17 | SGB_006__k141_11531_13 or SGB_006__k141_6409_2 | -
rxn13450_c0: Enoyl-CoA-hydratase-1 | H2O + H+ + Tiglyl-CoA <=> 3-Hydroxy-2-methyl-butyryl-CoA | cytosol | 4.2.1.17 | SGB_006__k141_11531_13 or SGB_006__k141_6409_2 | -
rxn02949_c0: (S)-3-Hydroxyisobutyryl-CoA hydro-lyase | H2O + Methacrylyl-CoA <=> (S)-3-Hydroxyisobutyryl-CoA | cytosol | 4.2.1.17 | SGB_006__k141_11531_13 or SGB_006__k141_6409_2 | -
rxn03239_c0: (S)-3-Hydroxyhexadecanoyl-CoA:NAD+ oxidoreductase | NAD + (S)-3-Hydroxyhexadecanoyl-CoA <=> H+ + NADH + 3-Oxopalmitoyl-CoA | cytosol | 1.1.1.35 | SGB_006__k141_11531_13 or SGB_006__k141_6409_2 | -
rxn03240_c0: (S)-3-Hydroxyhexadecanoyl-CoA hydro-lyase | (S)-3-Hydroxyhexadecanoyl-CoA <=> H2O + (2E)-Hexadecenoyl-CoA | cytosol | 4.2.1.17 | SGB_006__k141_11531_13 or SGB_006__k141_6409_2 | -
rxn03242_c0: (S)-3-Hydroxydodecanoyl-CoA:NAD+ oxidoreductase | NAD + (S)-3-Hydroxydodecanoyl-CoA <=> H+ + NADH + 3-Oxododecanoyl-CoA | cytosol | 1.1.1.35 | SGB_006__k141_11531_13 or SGB_006__k141_6409_2 | -
rxn03244_c0: (S)-Hydroxydecanoyl-CoA:NAD+ oxidoreductase | NAD + (S)-Hydroxydecanoyl-CoA <=> H+ + NADH + 3-Oxodecanoyl-CoA | cytosol | 1.1.1.35 | SGB_006__k141_11531_13 or SGB_006__k141_6409_2 | -
rxn03245_c0: (S)-Hydroxydecanoyl-CoA hydro-lyase | (S)-Hydroxydecanoyl-CoA <=> H2O + (2E)-Decenoyl-CoA | cytosol | 4.2.1.17 | SGB_006__k141_11531_13 or SGB_006__k141_6409_2 | -
rxn03246_c0: (S)-Hydroxyoctanoyl-CoA:NAD+ oxidoreductase | NAD + (S)-Hydroxyoctanoyl-CoA <=> H+ + NADH + 3-Oxooctanoyl-CoA | cytosol | 1.1.1.35 | SGB_006__k141_11531_13 or SGB_006__k141_6409_2 | -
rxn03247_c0: (S)-Hydroxyoctanoyl-CoA hydro-lyase | (S)-Hydroxyoctanoyl-CoA <=> H2O + (2E)-Octenoyl-CoA | cytosol | 4.2.1.17 | SGB_006__k141_11531_13 or SGB_006__k141_6409_2 | -
rxn03249_c0: (S)-Hydroxyhexanoyl-CoA:NAD+ oxidoreductase | NAD + (S)-Hydroxyhexanoyl-CoA <=> H+ + NADH + 3-Oxohexanoyl-CoA | cytosol | 1.1.1.35 | SGB_006__k141_11531_13 or SGB_006__k141_6409_2 | -
rxn03250_c0: (S)-Hydroxyhexanoyl-CoA hydro-lyase | (S)-Hydroxyhexanoyl-CoA <=> H2O + (2E)-Hexenoyl-CoA | cytosol | 4.2.1.17 | SGB_006__k141_11531_13 or SGB_006__k141_6409_2 | -
rxn03287_c0: 3alpha,7alpha,24-trihydroxy-5beta-cholestanoyl-CoA:NAD+ oxidoreductase | NAD + 3alpha,7alpha,24-Trihydroxy-5beta-cholestanoyl-CoA <=> H+ + NADH + 3alpha,7alpha-Dihydroxy-5beta-24-oxocholestanoyl-CoA | cytosol | 1.1.1.35 | SGB_006__k141_11531_13 or SGB_006__k141_6409_2 | -
rxn03289_c0: 3alpha,7alpha,12alpha,24-tetrahydroxy-5beta-cholestanoyl-CoA:NAD+ oxidoreductase | NAD + 3alpha,7alpha,12alpha,24-Tetrahydroxy-5beta-cholestanoyl-CoA <=> H+ + NADH + 3alpha,7alpha,12alpha-Trihydroxy-5beta-24-oxocholestanoyl-CoA | cytosol | 1.1.1.35 | SGB_006__k141_11531_13 or SGB_006__k141_6409_2 | -
rxn15495_c0: 3alpha,7alpha,12alpha,24-tetrahydroxy-5beta-cholestanoyl-CoA:NAD+ oxidoreductase | NAD + (24R,25R)-3alpha,7alpha,12alpha,24-Tetrahydroxy-5beta-cholestan-26- oyl-CoA <=> H+ + NADH + 3alpha,7alpha,12alpha-Trihydroxy-5beta-24-oxocholestanoyl-CoA | cytosol | 1.1.1.35 | SGB_006__k141_11531_13 or SGB_006__k141_6409_2 | -
rxn03860_c0: (3S)-3-Hydroxyacyl-CoA:NAD+ oxidoreductase | NAD + (Hydroxymethylphenyl)succinyl-CoA <=> H+ + NADH + Benzoylsuccinyl-CoA | cytosol | 1.1.1.35 | SGB_006__k141_11531_13 or SGB_006__k141_6409_2 | -
rxn04274_c0: cis-2-Methyl-5-isopropylhexa-2,5-dienoyl-CoA hydro-lyase | H2O + cis-2-Methyl-5-isopropylhexa-2,5-dienoyl-CoA <=> 3-Hydroxy-2,6-dimethyl-5-methylene-heptanoyl-CoA | cytosol | 4.2.1.17 | SGB_006__k141_11531_13 or SGB_006__k141_6409_2 | -
rxn04275_c0: trans-2-Methyl-5-isopropylhexa-2,5-dienoyl-CoA hydro-lyase | H2O + trans-2-Methyl-5-isopropylhexa-2,5-dienoyl-CoA <=> 3-Hydroxy-2,6-dimethyl-5-methylene-heptanoyl-CoA | cytosol | 4.2.1.17 | SGB_006__k141_11531_13 or SGB_006__k141_6409_2 | -
rxn04750_c0: (S)-3-hydroxyacyl-CoA:NAD+ oxidoreductase | H+ + NADH + 3-Oxoadipyl-CoA => NAD + (3S)-3-Hydroxyadipyl-CoA | cytosol | 1.1.1.35 | SGB_006__k141_11531_13 or SGB_006__k141_6409_2 | -
rxn04751_c0: (3S)-3-hydroxyacyl-CoA hydro-lyase | H2O + 5-Carboxy-2-pentenoyl-CoA <=> H+ + (3S)-3-Hydroxyadipyl-CoA | cytosol | 4.2.1.17 | SGB_006__k141_11531_13 or SGB_006__k141_6409_2 | -
rxn06037_c0: (3S)-3-Hydroxyacyl-CoA:NAD+ oxidoreductase | NAD + (S)-3-Hydroxyacyl-CoA <=> H+ + NADH + 3-Oxoacyl-CoA | cytosol | 1.1.1.35 | SGB_006__k141_11531_13 or SGB_006__k141_6409_2 | -
rxn06216_c0: (3S)-3-Hydroxyacyl-CoA hydro-lyase | (S)-3-Hydroxyacyl-CoA <=> H2O + trans-2-Enoyl-CoA | cytosol | 4.2.1.17 | SGB_006__k141_11531_13 or SGB_006__k141_6409_2 | -
rxn06347_c0: (3R)-3-Hydroxyacyl-CoA hydro-lyase | (R)-3-Hydroxyacyl-CoA <=> H2O + cis-2,3-Dehydroacyl-CoA | cytosol | 4.2.1.17 | SGB_006__k141_11531_13 or SGB_006__k141_6409_2 | -
rxn06777_c0: (S)-3-Hydroxytetradecanoyl-CoA:NAD+ oxidoreductase | H+ + NADH + 3-Oxotetradecanoyl-CoA => NAD + (S)-3-Hydroxytetradecanoyl-CoA | cytosol | 1.1.1.35 | SGB_006__k141_11531_13 or SGB_006__k141_6409_2 | -
rxn03241_c0: (S)-3-Hydroxytetradecanoyl-CoA hydro-lyase | (S)-3-Hydroxytetradecanoyl-CoA <=> H2O + (2E)-Tetradecenoyl-CoA | cytosol | 4.2.1.17 | SGB_006__k141_11531_13 or SGB_006__k141_6409_2 | -
rxn07679_c0: rxn07679 | 3-Hydroxy-OPC8-CoA <=> H2O + trans-2-Enoyl-OPC8-CoA | cytosol | 4.2.1.17 | SGB_006__k141_11531_13 or SGB_006__k141_6409_2 | -
rxn07680_c0: rxn07680 | NAD + 3-Hydroxy-OPC8-CoA <=> H+ + NADH + 3-Oxo-OPC8-CoA | cytosol | 1.1.1.35 | SGB_006__k141_11531_13 or SGB_006__k141_6409_2 | -
rxn07683_c0: rxn07683 | 3-Hydroxy-OPC6-CoA <=> H2O + trans-2-Enoyl-OPC6-CoA | cytosol | 4.2.1.17 | SGB_006__k141_11531_13 or SGB_006__k141_6409_2 | -
rxn07684_c0: rxn07684 | NAD + 3-Hydroxy-OPC6-CoA <=> H+ + NADH + 3-Oxo-OPC6-CoA | cytosol | 1.1.1.35 | SGB_006__k141_11531_13 or SGB_006__k141_6409_2 | -
rxn07687_c0: rxn07687 | 3-Hydroxy-OPC4-CoA <=> H2O + trans-2-Enoyl-OPC4-CoA | cytosol | 4.2.1.17 | SGB_006__k141_11531_13 or SGB_006__k141_6409_2 | -
rxn07688_c0: rxn07688 | NAD + 3-Hydroxy-OPC4-CoA <=> H+ + NADH + 3-Oxo-OPC4-CoA | cytosol | 1.1.1.35 | SGB_006__k141_11531_13 or SGB_006__k141_6409_2 | -
rxn07882_c0: 3-hydroxy-5-methylhex-4-enoyl-CoA hydro-lyase | H2O + (2E)-5-Methylhexa-2,4-dienoyl-CoA <=> 3-Hydroxy-5-methylhex-4-enoyl-CoA | cytosol | 4.2.1.17 | SGB_006__k141_11531_13 or SGB_006__k141_6409_2 | -
rxn07883_c0: 3-hydroxy-5-methylhex-4-enoyl-CoA:NAD+ oxidoreductase | NAD + 3-Hydroxy-5-methylhex-4-enoyl-CoA <=> H+ + NADH + 5-Methyl-3-oxo-4-hexenoyl-CoA | cytosol | 1.1.1.35 | SGB_006__k141_11531_13 or SGB_006__k141_6409_2 | -
rxn08413_c0: 3-hydroxyacyl-CoA dehydratase (3-hydroxyoctadecanoyl-CoA) | (S)-3-Hydroxyoctadecanoyl-CoA <=> H2O + (2E)-Octadecenoyl-CoA | cytosol | 4.2.1.17 | SGB_006__k141_11531_13 or SGB_006__k141_6409_2 | -
rxn08700_c0: 3-hydroxyacyl-CoA dehydrogenase (3-oxooctadecanoyl-CoA) | NAD + (S)-3-Hydroxyoctadecanoyl-CoA => H+ + NADH + 3-Oxostearoyl-CoA | cytosol | 1.1.1.35 | SGB_006__k141_11531_13 or SGB_006__k141_6409_2 | -
rxn11152_c0: Enoyl-CoA hydratase | H2O + H+ + Methacrylyl-CoA <=> 3-Hydroxyisobutyryl-CoA | cytosol | 4.2.1.17 | SGB_006__k141_11531_13 or SGB_006__k141_6409_2 | -
rxn15510_c0: 3-Hydroxy-2-methylpropanoate:NAD+ oxidoreductase | NAD + (2R)-3-hydroxy-2-methylpropanoate <=> H+ + NADH + (2S)-2-methyl-3-oxopropanoate | cytosol | 1.1.1.35 | SGB_006__k141_11531_13 or SGB_006__k141_6409_2 | -

Genes: SGB_006__k141_31163_6, SGB_006__k141_8502_11, SGB_006__k141_8502_10, SGB_006__k141_11531_14, SGB_006__k141_28421_6, SGB_006__k141_57097_2, SGB_006__k141_11531_13, SGB_006__k141_6409_2